Rpom_0 (C-CoMP-STC/rpom-fba): ribose phosphorylation
Organism: an organism or community that the file does not name
3 reactions and 2 genes.
The model file names no subsystems; reactions are grouped by the subsystem or pathway that their identifiers have in BiGG, VMH, KEGG or MetaCyc, so a group may be only a fragment of its pathway.

- ATP + D-ribofuranose -> ADP + H+ + D-ribose 5-phosphate in the cytosol. ATP:D-ribose 5-phosphotransferase (EC 2.7.1.15), encoded by x(353).
- D-ribose -> beta-D-ribofuranose in the cytosol. ribose pyranase (EC 5.4.99.62), no gene assigned.
- beta-D-ribofuranose <-> aldehydo-D-ribose in the cytosol. ribose pyranase, no gene assigned.

Genes: x, 353